iKS1317_legacy (sulheim/iKS1317): Sulfur metabolism
Organism: Streptomyces coelicolor A3(2)
3 reactions and 4 genes.
The model file names no subsystems; reactions are grouped by the subsystem or pathway that their identifiers have in BiGG, VMH, KEGG or MetaCyc, so a group may be only a fragment of its pathway.

reaction | equation | compartment | EC | gene rule | PMID
1L-myo-inositol 2-Acetamido-2-deoxy-D-glucopyranoside deacetylase | H2O + 1-O-[2-(Acetylamino)-2-deoxy-alpha-D-glucopyranosyl]-D-myo-Inositol → 1-O-(2-Amino-2-deoxy-alpha-D-glucopyranosyl)-1D-myo-inositol + Acetate | cytoplasm | - | SCO5126 or SCO4967 | -
mycothiol synthase | Acetyl-CoA + 1-O-[2-(L-Cysteinamido)-2-deoxy-alpha-D-glucopyranosyl]-1D-myo-inositol → Coenzyme A + mycothiol (reduced) | cytoplasm | - | SCO4151 | -
sulfite reductase (NADPH2) | Sulfite + 3 Nicotinamide adenine dinucleotide phosphate - reduced + 5 H+ → Hydrogen sulfide + 3 H2O + 3 Nicotinamide adenine dinucleotide phosphate | cytoplasm | - | SCO6102 | -

Genes: SCO5126, SCO4967, SCO4151, SCO6102